Stanieria-Cyanosphaera (paromita98/RECONSTRUCTION-OF-GENOME-SCALE-METABOLIC-MODEL): MUC-GLYCAN DEG
Organism: Stanieria cyanosphaera
8 reactions.

reaction | equation | compartment | EC | gene rule | PMID
rxn00016_c0: chitobiose N-acetylglucosaminohydrolase | H2O + Chitobiose -> 2 N-Acetyl-D-glucosamine | cytosol | 3.2.1.52, 3.2.1.29, 3.2.1.30 | - | -
rxn02495_c0: beta-D-Galactosyl-1,4-beta-D-glucosylceramide N-acetylhexosaminohydrolase | H2O + GA2 -> N-Acetyl-D-chondrosamine + LacCer | cytosol | 3.2.1.52, 3.2.1.29, 3.2.1.30 | - | -
rxn02922_c0: Trihexosylceramide N-acetylhexosaminohydrolase | H2O + Globoside -> N-Acetyl-D-chondrosamine + Trihexosylceramide | cytosol | 3.2.1.52, 3.2.1.29, 3.2.1.30 | - | -
rxn06737_c0: N-Acetyl-D-galactosaminyl-(N-acetylneuraminyl)-D-galactosyl-D- glucosylceramide N-acetylhexosaminohydrolase | H2O + GM2 -> N-Acetyl-D-chondrosamine + GM3 | cytosol | 3.2.1.52, 3.2.1.29, 3.2.1.30 | - | -
rxn15005_c0: chitobiose N-acetylglucosaminohydrolase | H2O + Chitobiose -> 2 N-Acetyl-beta-D-glucosamine | cytosol | 3.2.1.52, 3.2.1.29, 3.2.1.30 | - | -
rxn15406_c0: beta-D-Galactosyl-1,4-beta-D-glucosylceramide N-acetylhexosaminohydrolase | H2O + GA2 -> LacCer + N-Acetyl-beta-D-galactosamine | cytosol | 3.2.1.52, 3.2.1.29, 3.2.1.30 | - | -
rxn15451_c0: Trihexosylceramide N-acetylhexosaminohydrolase | H2O + Globoside -> Trihexosylceramide + N-Acetyl-beta-D-galactosamine | cytosol | 3.2.1.52, 3.2.1.29, 3.2.1.30 | - | -
rxn15478_c0: N-Acetyl-D-galactosaminyl-(N-acetylneuraminyl)-D-galactosyl-D- glucosylceramide N-acetylhexosaminohydrolase | H2O + GM2 -> GM3 + N-Acetyl-beta-D-galactosamine | cytosol | 3.2.1.52, 3.2.1.29, 3.2.1.30 | - | -